One subsystem of BC (cumbof/muODE), a genome-scale metabolic model of an organism or community that the file does not name: 19 reactions and 5 genes.

1. ATP:2'-deoxy-5-hydroxymethylcytidine-5'-diphosphate phosphotransferase, EC 2.7.4.6
   ATP + 2'-Deoxy-5-hydroxymethylcytidine-5'-diphosphate <=> ADP + 2'-Deoxy-5-hydroxymethylcytidine-5'-triphosphate  (cytosol)
   Genes: CP022412_2_1235
   KEGG R00139; MetaNetX MNXR106405

2. ATP:UDP phosphotransferase, EC 2.7.4.6
   ATP + UDP <=> ADP + UTP  (cytosol)
   Genes: CP022412_2_1235
   KEGG R00156; MetaNetX MNXR101935

3. ATP:GDP phosphotransferase, EC 2.7.4.6
   ATP + GDP <=> ADP + GTP  (cytosol)
   Genes: CP022412_2_1235
   KEGG R00330; MetaNetX MNXR96119

4. ATP:nucleoside-diphosphate phosphotransferase, EC 2.7.4.6
   ATP + NDP <=> ADP + NTP  (cytosol)
   Genes: CP022412_2_1235
   KEGG R00331; MetaNetX MNXR106478

5. ATP:CDP phosphotransferase, EC 2.7.4.6
   ATP + CDP <=> ADP + CTP  (cytosol)
   Genes: CP022412_2_1235
   KEGG R00570; MetaNetX MNXR101936

6. ATP:IDP phosphotransferase, EC 2.7.4.6
   ATP + IDP <=> ADP + ITP  (cytosol)
   Genes: CP022412_2_1235
   KEGG R00722; MetaNetX MNXR101941

7. IMP:NAD+ oxidoreductase, EC 1.1.1.205
   H2O + NAD + IMP <=> H+ + NADH + XMP  (cytosol)
   Genes: CP022412_2_1173
   KEGG R01130; MetaNetX MNXR100830

8. Xanthosine-5'-phosphate:ammonia ligase (AMP-forming), EC 6.3.5.2
   ATP + NH3 + XMP => 3 H+ + AMP + PPi + GMP  (cytosol)
   Genes: CP022412_2_1504 or CP022412_2_199
   KEGG R01230; MetaNetX MNXR100383

9. ATP:GMP phosphotransferase, EC 2.7.4.8
   H+ + ATP + GMP <=> ADP + GDP  (cytosol)
   Genes: CP022412_2_3523
   KEGG R00332; MetaNetX MNXR100144

10. Xanthosine-5'-phosphate:L-glutamine amido-ligase (AMP-forming), EC 6.3.5.2
   H2O + ATP + L-Glutamine + XMP => 3 H+ + AMP + L-Glutamate + PPi + GMP  (cytosol)
   Genes: CP022412_2_1504 or CP022412_2_199
   KEGG R01231; MetaNetX MNXR100384

11. ATP:dADP phosphotransferase, EC 2.7.4.6
   ATP + dADP <=> ADP + dATP  (cytosol)
   Genes: CP022412_2_1235
   KEGG R01137; MetaNetX MNXR101940

12. ATP:(d)GMP phosphotransferase, EC 2.7.4.8
   H+ + ATP + dGMP <=> ADP + dGDP  (cytosol)
   Genes: CP022412_2_3523
   KEGG R02090; MetaNetX MNXR97320

13. ATP:dGDP phosphotransferase, EC 2.7.4.6
   ATP + dGDP <=> ADP + dGTP  (cytosol)
   Genes: CP022412_2_1235
   KEGG R01857; MetaNetX MNXR96118

14. ATP:dTDP phosphotransferase, EC 2.7.4.6
   ATP + dTDP <=> ADP + TTP  (cytosol)
   Genes: CP022412_2_1235
   KEGG R02093; MetaNetX MNXR101937

15. ATP:dCDP phosphotransferase, EC 2.7.4.6
   ATP + dCDP <=> ADP + dCTP  (cytosol)
   Genes: CP022412_2_1235
   KEGG R02326; MetaNetX MNXR101939

16. ATP:dUDP phosphotransferase, EC 2.7.4.6
   ATP + dUDP <=> ADP + dUTP  (cytosol)
   Genes: CP022412_2_1235
   KEGG R02331; MetaNetX MNXR101938

17. ATP:dIDP phosphotransferase, EC 2.7.4.6
   ATP + dIDP <=> ADP + dITP  (cytosol)
   Genes: CP022412_2_1235
   KEGG R03530; MetaNetX MNXR101934

18. 6-thioinosine 5'-monophosphate:NAD+ oxidoreductase, EC 1.1.1.205
   H2O + NAD + 6-Thioinosine 5'-monophosphate <=> H+ + NADH + 6-Thioxanthine 5'-monophosphate  (cytosol)
   Genes: CP022412_2_1173
   KEGG R08240; MetaNetX MNXR95106

19. 6-thioxanthine 5'-monophosphate:L-glutamine amido-ligase (AMP-forming), EC 6.3.5.2
   H2O + ATP + L-Glutamine + 6-Thioxanthine 5'-monophosphate => 3 H+ + AMP + L-Glutamate + PPi + 6-Thioguanosine monophosphate  (cytosol)
   Genes: CP022412_2_1504 or CP022412_2_199
   KEGG R08244; MetaNetX MNXR95107

Genes: CP022412_2_1235, CP022412_2_3523, CP022412_2_1173, CP022412_2_1504, CP022412_2_199

Subsystem: guanosine ribonucleotides de novo biosynthesis